Reactions with no subsystem in Escherichia coli (genome 562.13753) (part 3 of 5)
Subsystem of BiGGr 562_13753, a genome-scale metabolic model of Escherichia coli (genome 562.13753). It holds 579 reactions and 253 genes.

227. Ribonucleoside-triphosphate reductase (CTP) (flavodoxin) (__Ecoli_panGEMs__RNTR3c2)
   CTP(4-) + 2 Flavodoxin reduced + 2 hydron → dCTP(4-) + 2 Flavodoxin semi oxidized + H2O  (cytosol)
   Genes: (MAILLFGJ_04667 and MAILLFGJ_01200 and MAILLFGJ_00253 and MAILLFGJ_00252) or (MAILLFGJ_04667 and MAILLFGJ_03612 and MAILLFGJ_00253 and MAILLFGJ_00252) or (MAILLFGJ_03612 and MAILLFGJ_00253) or (MAILLFGJ_01200 and MAILLFGJ_00253)

228. Ribonucleoside-triphosphate reductase (UTP) (flavodoxin) (__Ecoli_panGEMs__RNTR4c2)
   2 Flavodoxin reduced + 2 hydron + UTP(4-) → dUTP(4-) + 2 Flavodoxin semi oxidized + H2O  (cytosol)
   Genes: (MAILLFGJ_04667 and MAILLFGJ_01200 and MAILLFGJ_00253 and MAILLFGJ_00252) or (MAILLFGJ_04667 and MAILLFGJ_03612 and MAILLFGJ_00253 and MAILLFGJ_00252) or (MAILLFGJ_01200 and MAILLFGJ_00253) or (MAILLFGJ_03612 and MAILLFGJ_00253)

229. 3-Oxo-glutaryl-[ACP] methyl ester synthase (__Ecoli_panGEMs__OGMEACPS)
   hydron + Malonyl-[acyl-carrier protein] + malonyl-CoA methyl ester(4-) → CO2 + coenzyme A(4-) + 3-Oxo-glutaryl-[acyl-carrier protein] methyl ester  (cytosol)
   Genes: MAILLFGJ_01600

230. 3-Oxo-glutaryl-[ACP] methyl ester reductase (__Ecoli_panGEMs__OGMEACPR)
   hydron + NADPH(4-) + 3-Oxo-glutaryl-[acyl-carrier protein] methyl ester → 3-Hydroxyglutaryl-[acyl-carrier protein] methyl ester + NADP(3-)  (cytosol)
   Genes: MAILLFGJ_01602

231. 3-Oxo-glutaryl-[ACP] methyl ester dehydratase (__Ecoli_panGEMs__OGMEACPD)
   3-Hydroxyglutaryl-[acyl-carrier protein] methyl ester → Enoylglutaryl-[acyl-carrier protein] methyl ester + H2O  (cytosol)
   Genes: MAILLFGJ_00686

232. Enoylglutaryl-[ACP] methyl ester reductase (__Ecoli_panGEMs__EGMEACPR)
   Enoylglutaryl-[acyl-carrier protein] methyl ester + hydron + NADPH(4-) → Glutaryl-[acyl-carrier protein] methyl ester + NADP(3-)  (cytosol)
   Genes: MAILLFGJ_01780

233. 3-Oxo-pimeloyl-[ACP] methyl ester synthase (__Ecoli_panGEMs__OPMEACPS)
   Glutaryl-[acyl-carrier protein] methyl ester + hydron + Malonyl-[acyl-carrier protein] → Acyl carrier protein + CO2 + 3-Oxo-pimeloyl-[acyl-carrier protein] methyl ester  (cytosol)
   Genes: MAILLFGJ_02948

234. 3-Oxo-pimeloyl-[ACP] methyl ester reductase (__Ecoli_panGEMs__OPMEACPR)
   hydron + NADPH(4-) + 3-Oxo-pimeloyl-[acyl-carrier protein] methyl ester → 3-Hydroxypimeloyl-[acyl-carrier protein] methyl ester + NADP(3-)  (cytosol)
   Genes: MAILLFGJ_01602

235. 3-Oxo-pimeloyl-[ACP] methyl ester dehydratase (__Ecoli_panGEMs__OPMEACPD)
   3-Hydroxypimeloyl-[acyl-carrier protein] methyl ester → Enoylpimeloyl-[acyl-carrier protein] methyl ester + H2O  (cytosol)
   Genes: MAILLFGJ_00686

236. Enoylpimeloyl-[ACP] methyl ester reductase (__Ecoli_panGEMs__EPMEACPR)
   Enoylpimeloyl-[acyl-carrier protein] methyl ester + hydron + NADPH(4-) → NADP(3-) + Pimeloyl-[acyl-carrier protein] methyl ester  (cytosol)
   Genes: MAILLFGJ_01780

237. Pimeloyl-[ACP] methyl ester esterase (__Ecoli_panGEMs__PMEACPE)
   H2O + Pimeloyl-[acyl-carrier protein] methyl ester → methanol + Pimeloyl-[acyl-carrier protein]  (cytosol)
   Genes: MAILLFGJ_04142

238. 8-amino-7-oxononanoate synthase (__Ecoli_panGEMs__AOXSr2)
   L-alanine + Pimeloyl-[acyl-carrier protein] → (8S)-8-amino-7-oxononanoic acid zwitterion + Acyl carrier protein + CO2  (cytosol)
   Genes: MAILLFGJ_01290

239. 3-hydroxy-2,4-pentadione 5-phosphate thiolase (__Ecoli_panGEMs__PAI2T)
   coenzyme A(4-) + 3-hydroxy-5-phosphonooxypentane-2,4-dione → acetyl-CoA(4-) + glycerone phosphate(2-)  (cytosol)
   Genes: MAILLFGJ_02037

240. DTDP-4-amino-4,6-dideoxy-D-glucose acetyltransferase (__Ecoli_panGEMs__TDPADGAT)
   acetyl-CoA(4-) + DTDP-4-amino-4,6-dideoxy-D-galactose → coenzyme A(4-) + DTDP-4-acetamido-4,6-dideoxy-D-galactose + hydron  (cytosol)
   Genes: MAILLFGJ_04528

241. DTDP-N-4-acetamido-4,6-dideoxy-D-galactose transferase (__Ecoli_panGEMs__AADDGT)
   DTDP-4-acetamido-4,6-dideoxy-D-galactose + beta-D-ManNAcA-(1->4)-alpha-D-GlcNAc-1-diphospho-ditrans,polycis-undecaprenol(3-) → dTDP(3-) + hydron + alpha-D-FucNAc4-(1->4)-beta-D-ManNAcA-(1->4)-D-GlcNAc-undecaprenyl diphosphate(3-)  (cytosol)
   Genes: MAILLFGJ_04531

242. Acyl-(acyl carrier protein):phosphate acyltransferase (C14:1) (__Ecoli_panGEMs__ACPPAT141)
   hydron + phosphate + Cis-tetradec-7-enoyl-[acyl-carrier protein] (n-C14:1) → Acyl carrier protein + Tetradecanoyl-phosphate (n-C14:1)  (cytosol)
   Genes: MAILLFGJ_01603 and MAILLFGJ_01599

243. Acyl-phosphate:glycerol-3-phosphate acyltransferase (C14:1) (__Ecoli_panGEMs__APG3PAT141)
   sn-glycerol 3-phosphate(2-) + Tetradecanoyl-phosphate (n-C14:1) → 1-tetradec-7-enoyl-sn-glycerol 3-phosphate + hydron + phosphate  (cytosol)
   Genes: MAILLFGJ_03795

244. Acyl-(acyl carrier protein):phosphate acyltransferase (C16:1) (__Ecoli_panGEMs__ACPPAT161)
   hydron + Cis-hexadec-9-enoyl-[acyl-carrier protein] (n-C16:1) + phosphate → Acyl carrier protein + Hexadecanoyl-phosphate (n-C16:1)  (cytosol)
   Genes: MAILLFGJ_01603 and MAILLFGJ_01599

245. Acyl-phosphate:glycerol-3-phosphate acyltransferase (C16:1) (__Ecoli_panGEMs__APG3PAT161)
   sn-glycerol 3-phosphate(2-) + Hexadecanoyl-phosphate (n-C16:1) → 1-hexadec-9-enoyl-sn-glycerol 3-phosphate + hydron + phosphate  (cytosol)
   Genes: MAILLFGJ_03795

246. ISC [4Fe-4S] Reduction (__Ecoli_panGEMs__I4FE4SR)
   FADH2(2-) + 2 hydron + IscU with two bound [2Fe-2S] clusters → FAD + IscU with bound [4Fe-4S] cluster  (cytosol)
   Genes: MAILLFGJ_03135

247. ISC [4Fe-4S] Transfer (__Ecoli_panGEMs__I4FE4ST)
   4 hydron + IscU with bound [4Fe-4S] cluster → tetra-mu3-sulfido-tetrairon(2+) + IscU scaffold protein  (cytosol)
   Genes: MAILLFGJ_03135 and MAILLFGJ_03134

248. Iron-sulfur cluster damage (peroxide, spontaneous) (__Ecoli_panGEMs__FESD1s)
   2 tetra-mu3-sulfido-tetrairon(2+) + hydrogen peroxide + 2 hydron → 2 [3Fe-4S] damaged iron-sulfur cluster + 2 iron(3+) + 2 H2O  (cytosol)
   Genes: none (spontaneous)

249. Iron-sulfur cluster repair (__Ecoli_panGEMs__FESR)
   [3Fe-4S] damaged iron-sulfur cluster + iron(2+) → tetra-mu3-sulfido-tetrairon(2+)  (cytosol)
   Genes: MAILLFGJ_00183

250. Iron-sulfur cluster damage (nitrous oxide, spontaneous) (__Ecoli_panGEMs__FESD2s)
   2 tetra-mu3-sulfido-tetrairon(2+) + 2 hydron + 2 nitric oxide → 2 [3Fe-4S] damaged iron-sulfur cluster + 2 iron(3+) + H2O + dinitrogen oxide  (cytosol)
   Genes: none (spontaneous)

251. ISC [2Fe-2S] regeneration (__Ecoli_panGEMs__I2FE2SR)
   [2Fe-1S] desulfurated iron-sulfur cluster + IscS with bound sulfur + IscU scaffold protein → 4 hydron + IscS sulfur acceptor protein + IscU with bound [2Fe-2S] cluster  (cytosol)
   Genes: MAILLFGJ_03135 and MAILLFGJ_03136

252. ISC [2Fe-2S] Transfer (__Ecoli_panGEMs__I2FE2ST)
   4 hydron + IscU with bound [2Fe-2S] cluster → di-mu-sulfido-diiron(2+) + IscU scaffold protein  (cytosol)
   Genes: MAILLFGJ_03135 and MAILLFGJ_03134

253. ISC [2Fe-2S] Synthesis II (__Ecoli_panGEMs__I2FE2SS2)
   FADH2(2-) + 2 iron(2+) + 2 IscS with bound sulfur + IscU with bound [2Fe-2S] cluster → FAD + 6 hydron + 2 IscS sulfur acceptor protein + IscU with two bound [2Fe-2S] clusters  (cytosol)
   Genes: MAILLFGJ_03136 and MAILLFGJ_03135

254. Aminomethyltransferase (THFAT:2)
   (6S)-5-formyltetrahydrofolate(2-) + hydron → H2O + (6R)-5,10-methenyltetrahydrofolate  (cytosol)
   Genes: MAILLFGJ_03628

255. Acyl-(acyl carrier protein):phosphate acyltransferase (C12:0) (__Ecoli_panGEMs__ACPPAT120)
   Dodecanoyl-ACP (n-C12:0ACP) + hydron + phosphate → Acyl carrier protein + Dodecanoly-phosphate (n-C12:0)  (cytosol)
   Genes: MAILLFGJ_01603 and MAILLFGJ_01599

256. Acyl-phosphate:glycerol-3-phosphate acyltransferase (C12:0) (__Ecoli_panGEMs__APG3PAT120)
   Dodecanoly-phosphate (n-C12:0) + sn-glycerol 3-phosphate(2-) → 1-lauroyl-sn-glycerol 3-phosphate(2-) + hydron + phosphate  (cytosol)
   Genes: MAILLFGJ_03795

257. Acyl-(acyl carrier protein):phosphate acyltransferase (C16:0) (__Ecoli_panGEMs__ACPPAT160)
   hydron + Palmitoyl-ACP (n-C16:0ACP) + phosphate → Acyl carrier protein + Hexadecanoyl-phosphate (n-C16:0)  (cytosol)
   Genes: MAILLFGJ_01603 and MAILLFGJ_01599

258. Acylphosphatase (C16:0) (__Ecoli_panGEMs__APH160)
   H2O + Hexadecanoyl-phosphate (n-C16:0) → 2 hydron + hexadecanoate + phosphate  (cytosol)
   Genes: MAILLFGJ_01482

259. Dihydropteridine reductase (__Ecoli_panGEMs__DHPTDNR)
   6,7-Dihydropteridine + 3 hydron + NADPH(4-) → NADP(3-) + 5,6,7,8-tetrahydropteridine  (cytosol)
   Genes: MAILLFGJ_01097

260. Dihydropteridine reductase (NADH) (__Ecoli_panGEMs__DHPTDNRN)
   6,7-Dihydropteridine + 3 hydron + NADH(2-) → NAD(1-) + 5,6,7,8-tetrahydropteridine  (cytosol)
   Genes: MAILLFGJ_01097

261. Thiazole phosphate synthesis (__Ecoli_panGEMs__THZPSN3)
   ATP(4-) + dehydroglycinate + 1-deoxy-D-xylulose 5-phosphate(2-) + hydron + IscS with bound sulfur + NADPH(4-) → 4-methyl-5-(2-phosphonatooxyethyl)thiazole(2-) + adenosine 5'-monophosphate(2-) + CO2 + 2 H2O + IscS sulfur acceptor protein + NADP(3-) + diphosphate(3-)  (cytosol)
   Genes: MAILLFGJ_00969 and MAILLFGJ_04737 and MAILLFGJ_03136 and MAILLFGJ_04740 and MAILLFGJ_04739

262. Octanoate non-lipoylated apo domain ligase (__Ecoli_panGEMs__OCTNLL)
   ATP(4-) + hydron + octanoate → adenosine 5'-monophosphate(2-) + Octanoate (protein bound) + diphosphate(3-)  (cytosol)
   Genes: MAILLFGJ_00495

263. ATP:L-threonyl,HCO3- adenylyltransferase (__Ecoli_panGEMs__R10463)
   ATP(4-) + hydron + Ecoli_panGEMs__h2co3 + L-threonine zwitterion → Ecoli_panGEMs__C20641 + H2O + diphosphate(3-)  (cytosol)
   Genes: MAILLFGJ_04012

264. L-threonylcarbamoyladenylate:adenine37 in tRNA N6-L-threonylcarbamoyltransferase (__Ecoli_panGEMs__R10648)
   Ecoli_panGEMs__C17324 + Ecoli_panGEMs__C20641 → Ecoli_panGEMs__C20751 + adenosine 5'-monophosphate(2-)  (cytosol)
   Genes: MAILLFGJ_03800

265. 2-acyl-glycerophospho-glycerol acyltransferase (n-C16:0) (__Ecoli_panGEMs__2AGPGAT160)
   2-Acyl-sn-glycero-3-phosphoglycerol (n-C16:0) + ATP(4-) + hexadecanoate → adenosine 5'-monophosphate(2-) + Phosphatidylglycerol (dihexadecanoyl, n-C16:0) + diphosphate(3-)  (cytosol)
   Genes: MAILLFGJ_03517

266. Lysophospholipase L2 (acyltransferase, 2-acyl-glycerophosphoglycerol, n-C16:0) (__Ecoli_panGEMs__LPLIPAL2ATG160)
   2-Acyl-sn-glycero-3-phosphoglycerol (n-C16:0) + Phosphatidylglycerol (dihexadecanoyl, n-C16:0) → Acyl phosphatidylglycerol (n-C16:0) + sn-glycero-3-phosphoglycerol(1-)  (cytosol)
   Genes: MAILLFGJ_04565

267. Lysophospholipase L2 (acyltransferase, 2-acyl-glycerophosphoethanolamine, n-C16:0) (__Ecoli_panGEMs__LPLIPAL2ATE160)
   2-hexadecanoyl-sn-glycero-3-phosphoethanolamine zwitterion + Phosphatidylglycerol (dihexadecanoyl, n-C16:0) → Acyl phosphatidylglycerol (n-C16:0) + glycerophosphatidylethanolamine  (cytosol)
   Genes: MAILLFGJ_04565

268. Acyl-phosphate:glycerol-3-phosphate acyltransferase (C16:0) (__Ecoli_panGEMs__APG3PAT160)
   sn-glycerol 3-phosphate(2-) + Hexadecanoyl-phosphate (n-C16:0) → 1-palmitoyl-sn-glycerol 3-phosphate(2-) + hydron + phosphate  (cytosol)
   Genes: MAILLFGJ_03795

269. Acylphosphatase (C12:0) (__Ecoli_panGEMs__APH120)
   Dodecanoly-phosphate (n-C12:0) + H2O → dodecanoate + 2 hydron + phosphate  (cytosol)
   Genes: MAILLFGJ_01482

270. Acylphosphatase (C16:1) (__Ecoli_panGEMs__APH161)
   H2O + Hexadecanoyl-phosphate (n-C16:1) → 2 hydron + palmitoleate + phosphate  (cytosol)
   Genes: MAILLFGJ_01482

271. 2-acyl-glycerophospho-ethanolamine acyltransferase (n-C16:1) (__Ecoli_panGEMs__2AGPEAT161)
   2-Acyl-sn-glycero-3-phosphoethanolamine (n-C16:1) + ATP(4-) + palmitoleate → adenosine 5'-monophosphate(2-) + Phosphatidylethanolamine (dihexadec-9enoyl, n-C16:1) + diphosphate(3-)  (cytosol)
   Genes: MAILLFGJ_03517

272. 2-acyl-glycerophospho-glycerol acyltransferase (n-C16:1) (__Ecoli_panGEMs__2AGPGAT161)
   2-Acyl-sn-glycero-3-phosphoglycerol (n-C16:1) + ATP(4-) + palmitoleate → adenosine 5'-monophosphate(2-) + Phosphatidylglycerol (dihexadec-9-enoyl, n-C16:1) + diphosphate(3-)  (cytosol)
   Genes: MAILLFGJ_03517

273. Lysophospholipase L2 (acyltransferase, 2-acyl-glycerophosphoglycerol, n-C16:1) (__Ecoli_panGEMs__LPLIPAL2ATG161)
   2-Acyl-sn-glycero-3-phosphoglycerol (n-C16:1) + Phosphatidylglycerol (dihexadec-9-enoyl, n-C16:1) → Acyl phosphatidylglycerol (n-C16:1) + sn-glycero-3-phosphoglycerol(1-)  (cytosol)
   Genes: MAILLFGJ_04565

274. Cyclopropane fatty acid synthase (Phosphatidylglycerol, n-C16:0) (__Ecoli_panGEMs__CFAS160G)
   2 (S)-S-adenosyl-L-methionine + Phosphatidylglycerol (dihexadec-9-enoyl, n-C16:1) → 2 S-adenosyl-L-homocysteine zwitterion + Cyclopropane phosphatidylglycerol (dihexadec-9,10-cyclo-anoyl, n-C16:0 cyclo) + 2 hydron  (cytosol)
   Genes: MAILLFGJ_02207

275. Lysophospholipase L2 (acyltransferase, 2-acyl-glycerophosphoethanolamine, n-C16:1) (__Ecoli_panGEMs__LPLIPAL2ATE161)
   2-Acyl-sn-glycero-3-phosphoethanolamine (n-C16:1) + Phosphatidylglycerol (dihexadec-9-enoyl, n-C16:1) → Acyl phosphatidylglycerol (n-C16:1) + glycerophosphatidylethanolamine  (cytosol)
   Genes: MAILLFGJ_04565

276. Acylphosphatase (C14:1) (__Ecoli_panGEMs__APH141)
   H2O + Tetradecanoyl-phosphate (n-C14:1) → 2 hydron + phosphate + myristoleate  (cytosol)
   Genes: MAILLFGJ_01482

277. 2-acyl-glycerophospho-ethanolamine acyltransferase (n-C14:1) (__Ecoli_panGEMs__2AGPEAT141)
   2-Acyl-sn-glycero-3-phosphoethanolamine (n-C14:1) + ATP(4-) + myristoleate → adenosine 5'-monophosphate(2-) + Phosphatidylethanolamine (ditetradec-7-enoyl, n-C14:1) + diphosphate(3-)  (cytosol)
   Genes: MAILLFGJ_03517

278. 2-acyl-glycerophospho-glycerol acyltransferase (n-C14:1) (__Ecoli_panGEMs__2AGPGAT141)
   2-Acyl-sn-glycero-3-phosphoglycerol (n-C14:1) + ATP(4-) + myristoleate → adenosine 5'-monophosphate(2-) + Phosphatidylglycerol (ditetradec-7-enoyl, n-C14:1) + diphosphate(3-)  (cytosol)
   Genes: MAILLFGJ_03517

279. Lysophospholipase L2 (acyltransferase, 2-acyl-glycerophosphoglycerol, n-C14:1) (__Ecoli_panGEMs__LPLIPAL2ATG141)
   2-Acyl-sn-glycero-3-phosphoglycerol (n-C14:1) + Phosphatidylglycerol (ditetradec-7-enoyl, n-C14:1) → Acyl phosphatidylglycerol (n-C14:1) + sn-glycero-3-phosphoglycerol(1-)  (cytosol)
   Genes: MAILLFGJ_04565

280. Lysophospholipase L2 (acyltransferase, 2-acyl-glycerophosphoethanolamine, n-C14:1) (__Ecoli_panGEMs__LPLIPAL2ATE141)
   2-Acyl-sn-glycero-3-phosphoethanolamine (n-C14:1) + Phosphatidylglycerol (ditetradec-7-enoyl, n-C14:1) → Acyl phosphatidylglycerol (n-C14:1) + glycerophosphatidylethanolamine  (cytosol)
   Genes: MAILLFGJ_04565

281. acetyl-CoA:L-phenylalanine N-acetyltransferase (__Ecoli_panGEMs__R00693)
   acetyl-CoA(4-) + L-phenylalanine zwitterion → Ecoli_panGEMs__C03519 + coenzyme A(4-)  (cytosol)
   Genes: MAILLFGJ_04172

282. Rhamanosyl-N-acetylglucosamyl-undecaprenyl diphosphate O-acetyltransferase (LPS O16 antigen biosynthesis) (__Ecoli_panGEMs__O16AT)
   acetyl-CoA(4-) + Rhamanosyl-N-acetylglucosamyl-undecaprenyl diphosphate → O-acetyl-rhamanosyl-N-acetylglucosamyl-undecaprenyl diphosphate + coenzyme A(4-)  (cytosol)
   Genes: GAP

283. Glucosyltransferase I (LPS O16 antigen biosynthesis) (__Ecoli_panGEMs__O16GLCT1)
   O-acetyl-rhamanosyl-N-acetylglucosamyl-undecaprenyl diphosphate + UDP-alpha-D-glucose(2-) → Glucosyl-O-acetyl-rhamanosyl-N-acetylglucosamyl-undecaprenyl diphosphate + hydron + UDP(3-)  (cytosol)
   Genes: GAP

284. Galactofuranosyltransferase (LPS O16 antigen biosynthesis) (__Ecoli_panGEMs__O16GALFT)
   Glucosyl-O-acetyl-rhamanosyl-N-acetylglucosamyl-undecaprenyl diphosphate + UDP-alpha-D-galactofuranose(2-) → Galactofuranosyl-glucosyl-O-acetyl-rhamanosyl-N-acetylglucosamyl-undecaprenyl diphosphate + hydron + UDP(3-)  (cytosol)
   Genes: GAP

285. Glucosyltransferase II (LPS O16 antigen biosynthesis) (__Ecoli_panGEMs__O16GLCT2)
   Galactofuranosyl-glucosyl-O-acetyl-rhamanosyl-N-acetylglucosamyl-undecaprenyl diphosphate + UDP-alpha-D-glucose(2-) → hydron + O16 antigen undecaprenyl diphosphate + UDP(3-)  (cytosol)

286. Poly-?-1,6-N-acetyl-D-glucosamine synthase (__Ecoli_panGEMs__PUACGAMS)
   Poly-?-1,6-N-acetyl-D-glucosamine + UDP(3-) ⇌ UDP-N-acetyl-alpha-D-glucosamine(2-)  (cytosol)
   Genes: MAILLFGJ_01534 and MAILLFGJ_01535

287. Acylphosphatase (C14:0) (__Ecoli_panGEMs__APH140)
   H2O + Tetradecanoyl-phosphate (n-C14:0) → 2 hydron + phosphate + tetradecanoate  (cytosol)
   Genes: MAILLFGJ_01482

288. 2-acyl-glycerophospho-ethanolamine acyltransferase (n-C14:0) (__Ecoli_panGEMs__2AGPEAT140)
   PE(0:0/14:0) + ATP(4-) + tetradecanoate → adenosine 5'-monophosphate(2-) + Phosphatidylethanolamine (ditetradecanoyl, n-C14:0) + diphosphate(3-)  (cytosol)
   Genes: MAILLFGJ_03517

289. 2-acyl-glycerophospho-glycerol acyltransferase (n-C14:0) (__Ecoli_panGEMs__2AGPGAT140)
   2-Acyl-sn-glycero-3-phosphoglycerol (n-C14:0) + ATP(4-) + tetradecanoate → adenosine 5'-monophosphate(2-) + Phosphatidylglycerol (ditetradecanoyl, n-C14:0) + diphosphate(3-)  (cytosol)
   Genes: MAILLFGJ_03517

290. Lysophospholipase L2 (acyltransferase, 2-acyl-glycerophosphoglycerol, n-C14:0) (__Ecoli_panGEMs__LPLIPAL2ATG140)
   2-Acyl-sn-glycero-3-phosphoglycerol (n-C14:0) + Phosphatidylglycerol (ditetradecanoyl, n-C14:0) → Acyl phosphatidylglycerol (n-C14:0) + sn-glycero-3-phosphoglycerol(1-)  (cytosol)
   Genes: MAILLFGJ_04565

291. Lysophospholipase L2 (acyltransferase, 2-acyl-glycerophosphoethanolamine, n-C14:0) (__Ecoli_panGEMs__LPLIPAL2ATE140)
   PE(0:0/14:0) + Phosphatidylglycerol (ditetradecanoyl, n-C14:0) → Acyl phosphatidylglycerol (n-C14:0) + glycerophosphatidylethanolamine  (cytosol)
   Genes: MAILLFGJ_04565

292. SUF Cysteine desulfuration (__Ecoli_panGEMs__SCYSDS)
   L-cysteine zwitterion + SufSE sulfur acceptor complex → L-alanine + SufSE with bound sulfur  (cytosol)
   Genes: MAILLFGJ_02226 and MAILLFGJ_02225

293. Ferrichrome reductase (__Ecoli_panGEMs__FECRMR1)
   FADH2(2-) + 2 Ferrichrome → FAD + 2 iron(2+) + 2 Ferrichrome minus Fe(III) + 2 hydron  (cytosol)

294. Aerobactin reductase (__Ecoli_panGEMs__ARBTNR1)
   2 Aerobactin + FADH2(2-) → 2 aerobactinate(3-) + FAD + 2 iron(2+) + 2 hydron  (cytosol)

295. Ferroxamine reductase (__Ecoli_panGEMs__FEOXAMR1)
   FADH2(2-) + 2 Generic ferrioxamine-Fe-III → FAD + 2 iron(2+) + 2 Ferroxamine minus Fe(3) + 2 hydron  (cytosol)
   Genes: MAILLFGJ_00416

296. Fe(III)hydroxamate reductase (__Ecoli_panGEMs__FE3HOXR1)
   FADH2(2-) + 2 Fe(III)hydroxamate → FAD + 2 iron(2+) + 2 Fe(III)hydoxamate, unloaded + 2 hydron  (cytosol)

297. Coprogen(Fe(III)) reductase (__Ecoli_panGEMs__CPGNR1)
   2 Coprogen + FADH2(2-) → 2 Coprogen unloaded (no Fe(III)) + FAD + 2 iron(2+) + 2 hydron  (cytosol)

298. Acyl-CoA dehydrogenase (hexadecanoyl-CoA) (__Ecoli_panGEMs__ACOAD7f)
   FAD + palmitoyl-CoA(4-) ⇌ FADH2(2-) + (E)-hexadec-2-enoyl-CoA(4-)  (cytosol)
   Genes: MAILLFGJ_00751

299. Acyl-CoA dehydrogenase (octadecanoyl-CoA) (__Ecoli_panGEMs__ACOAD8f)
   FAD + stearoyl-CoA(4-) ⇌ FADH2(2-) + trans-2-octadecenoyl-CoA(4-)  (cytosol)
   Genes: MAILLFGJ_00751

300. Acyl-CoA dehydrogenase (dodecanoyl-CoA) (__Ecoli_panGEMs__ACOAD5f)
   lauroyl-CoA(4-) + FAD ⇌ trans-dodec-2-enoyl-CoA(4-) + FADH2(2-)  (cytosol)
   Genes: MAILLFGJ_00751

301. Acyl-CoA dehydrogenase (octanoyl-CoA) (__Ecoli_panGEMs__ACOAD3f)
   FAD + octanoyl-CoA(4-) ⇌ FADH2(2-) + trans-oct-2-enoyl-CoA(4-)  (cytosol)
   Genes: MAILLFGJ_00751

302. Acyl-CoA dehydrogenase (hexanoyl-CoA) (__Ecoli_panGEMs__ACOAD2f)
   FAD + hexanoyl-CoA(4-) ⇌ FADH2(2-) + trans-hex-2-enoyl-CoA(4-)  (cytosol)
   Genes: MAILLFGJ_00751

303. Acyl-CoA dehydrogenase (decanoyl-CoA) (__Ecoli_panGEMs__ACOAD4f)
   decanoyl-CoA(4-) + FAD ⇌ trans-dec-2-enoyl-CoA(4-) + FADH2(2-)  (cytosol)
   Genes: MAILLFGJ_00751

304. Acyl-CoA dehydrogenase (tetradecanoyl-CoA) (__Ecoli_panGEMs__ACOAD6f)
   FAD + myristoyl-CoA(4-) ⇌ FADH2(2-) + trans-tetradec-2-enoyl-CoA(4-)  (cytosol)
   Genes: MAILLFGJ_00751

305. Acyl-CoA dehydrogenase (butanoyl-CoA) (__Ecoli_panGEMs__ACOAD1fr)
   crotonoyl-CoA(4-) + FADH2(2-) → butyryl-CoA(4-) + FAD  (cytosol)
   Genes: MAILLFGJ_02241

306. Acyl-CoA dehydrogenase (butanoyl-CoA) (__Ecoli_panGEMs__ACOAD1fr:2)
   butyryl-CoA(4-) + FAD → crotonoyl-CoA(4-) + FADH2(2-)  (cytosol)
   Genes: MAILLFGJ_00751

307. Acylphosphatase (C18:0) (__Ecoli_panGEMs__APH180)
   H2O + Octadecanoyl-phosphate (n-C18:0) → 2 hydron + octadecanoate + phosphate  (cytosol)
   Genes: MAILLFGJ_01482

308. 2-acyl-glycerophospho-glycerol acyltransferase (n-C18:0) (__Ecoli_panGEMs__2AGPGAT180)
   2-Acyl-sn-glycero-3-phosphoglycerol (n-C18:0) + ATP(4-) + octadecanoate → adenosine 5'-monophosphate(2-) + Phosphatidylglycerol (dioctadecanoyl, n-C18:0) + diphosphate(3-)  (cytosol)
   Genes: MAILLFGJ_03517

309. Phosphatidylglycerol synthase (n-C14:1) (__Ecoli_panGEMs__PGSA141)
   CDP-1,2-ditetradec-7-enoylglycerol + sn-glycerol 3-phosphate(2-) → cytidine 5'-monophosphate(2-) + hydron + Phosphatidylglycerophosphate (ditetradec-7-enoyl, n-C14:1)  (cytosol)
   Genes: MAILLFGJ_02472

310. Phosphatidylglycerol phosphate phosphatase (n-C14:1) (__Ecoli_panGEMs__PGPP141)
   H2O + Phosphatidylglycerophosphate (ditetradec-7-enoyl, n-C14:1) → Phosphatidylglycerol (ditetradec-7-enoyl, n-C14:1) + phosphate  (cytosol)
   Genes: MAILLFGJ_00964 or MAILLFGJ_01769

311. Phosphatidylserine syntase (n-C14:1) (__Ecoli_panGEMs__PSSA141)
   CDP-1,2-ditetradec-7-enoylglycerol + L-serine → cytidine 5'-monophosphate(2-) + hydron + Phosphatidylserine (ditetradec-7-enoyl, n-C14:1)  (cytosol)
   Genes: MAILLFGJ_03191

312. Phosphatidylserine syntase (n-C18:0) (__Ecoli_panGEMs__PSSA180)
   CDP-1,2-dioctadecanoylglycerol + L-serine → cytidine 5'-monophosphate(2-) + hydron + Phosphatidylserine (dioctadecanoyl, n-C18:0)  (cytosol)
   Genes: MAILLFGJ_03191

313. CDP-Diacylglycerol pyrophostatase (n-C18:0) (__Ecoli_panGEMs__CDAPPA180)
   CDP-1,2-dioctadecanoylglycerol + H2O → cytidine 5'-monophosphate(2-) + 2 hydron + 1,2-dioctadecanoyl-sn-glycerol 3-phosphate  (cytosol)
   Genes: MAILLFGJ_04661

314. Phosphatidate phosphatase (n-C18:0) (__Ecoli_panGEMs__PAPA180)
   H2O + 1,2-dioctadecanoyl-sn-glycerol 3-phosphate → 1,2-dioctadecanoyl-sn-glycerol + phosphate  (cytosol)
   Genes: MAILLFGJ_01769

315. Diacylglycerol kinase (n-C18:0) (__Ecoli_panGEMs__DAGK180)
   1,2-dioctadecanoyl-sn-glycerol + ATP(4-) → ADP(3-) + hydron + 1,2-dioctadecanoyl-sn-glycerol 3-phosphate  (cytosol)
   Genes: MAILLFGJ_00045

316. CDP-Diacylglycerol pyrophostatase (n-C14:0) (__Ecoli_panGEMs__CDAPPA140)
   CDP-1,2-ditetradecanoylglycerol + H2O → cytidine 5'-monophosphate(2-) + 2 hydron + 1,2-dimyrsitoylphosphatidate(2-)  (cytosol)
   Genes: MAILLFGJ_04661

317. Phosphatidylglycerol synthase (n-C14:0) (__Ecoli_panGEMs__PGSA140)
   CDP-1,2-ditetradecanoylglycerol + sn-glycerol 3-phosphate(2-) → cytidine 5'-monophosphate(2-) + hydron + Phosphatidylglycerophosphate (ditetradecanoyl, n-C14:0)  (cytosol)
   Genes: MAILLFGJ_02472

318. Phosphatidylglycerol phosphate phosphatase (n-C14:0) (__Ecoli_panGEMs__PGPP140)
   H2O + Phosphatidylglycerophosphate (ditetradecanoyl, n-C14:0) → Phosphatidylglycerol (ditetradecanoyl, n-C14:0) + phosphate  (cytosol)
   Genes: MAILLFGJ_00964 or MAILLFGJ_01769

319. Lipid A disaccaride synthase (__Ecoli_panGEMs__LPADSS)
   lipid X(2-) + UDP-2,3-bis(3-hydroxytetradecanoyl)glucosamine → hydron + 2,3,2',3'-tetrakis(3-hydroxytetradecanoyl)-alpha-D-glucosaminyl-1,6-beta-D-glucosamine 1-phosphate(2-) + UDP(3-)  (cytosol)
   Genes: MAILLFGJ_00688

320. 3-hydroxyacyl-[acyl-carrier-protein] dehydratase (n-C14:0) (__Ecoli_panGEMs__3HAD140)
   (R)-3-Hydroxytetradecanoyl-[acyl-carrier protein] → H2O + Trans-Tetradec-2-enoyl-[acyl-carrier protein]  (cytosol)
   Genes: MAILLFGJ_01468 or MAILLFGJ_00686

321. Phosphatidylglycerol synthase (n-C18:1) (__Ecoli_panGEMs__PGSA181)
   CDP-1,2-dioctadec-11-enoylglycerol + sn-glycerol 3-phosphate(2-) → cytidine 5'-monophosphate(2-) + hydron + Phosphatidylglycerophosphate (dioctadec-11-enoyl, n-C18:1)  (cytosol)
   Genes: MAILLFGJ_02472

322. Phosphatidylglycerol phosphate phosphatase (n-C18:1) (__Ecoli_panGEMs__PGPP181)
   H2O + Phosphatidylglycerophosphate (dioctadec-11-enoyl, n-C18:1) → Phosphatidylglycerol (dioctadec-11-enoyl, n-C18:1) + phosphate  (cytosol)
   Genes: MAILLFGJ_01769 or MAILLFGJ_00964

323. Lysophospholipase L2 (acyltransferase, 2-acyl-glycerophosphoglycerol, n-C18:1) (__Ecoli_panGEMs__LPLIPAL2ATG181)
   2-Acyl-sn-glycero-3-phosphoglycerol (n-C18:1) + Phosphatidylglycerol (dioctadec-11-enoyl, n-C18:1) → Acyl phosphatidylglycerol (n-C18:1) + sn-glycero-3-phosphoglycerol(1-)  (cytosol)
   Genes: MAILLFGJ_04565

324. Lysophospholipase L2 (acyltransferase, 2-acyl-glycerophosphoethanolamine, n-C18:1) (__Ecoli_panGEMs__LPLIPAL2ATE181)
   2-Acyl-sn-glycero-3-phosphoethanolamine (n-C18:1) + Phosphatidylglycerol (dioctadec-11-enoyl, n-C18:1) → Acyl phosphatidylglycerol (n-C18:1) + glycerophosphatidylethanolamine  (cytosol)
   Genes: MAILLFGJ_04565

325. Cyclopropane fatty acid synthase (Phosphatidylglycerol, n-C18:0) (__Ecoli_panGEMs__CFAS180G)
   2 (S)-S-adenosyl-L-methionine + Phosphatidylglycerol (dioctadec-11-enoyl, n-C18:1) → 2 S-adenosyl-L-homocysteine zwitterion + Cyclopropane phosphatidylglycerol (dioctadec-11,12-cyclo-anoyl, n-C18:0 cyclo) + 2 hydron  (cytosol)
   Genes: MAILLFGJ_02207

326. Phosphatidylserine syntase (n-C18:1) (__Ecoli_panGEMs__PSSA181)
   CDP-1,2-dioctadec-11-enoylglycerol + L-serine → cytidine 5'-monophosphate(2-) + hydron + Phosphatidylserine (dioctadec-11-enoyl, n-C18:1)  (cytosol)
   Genes: MAILLFGJ_03191

327. Ribonucleoside-diphosphate reductase (GDP) (glutaredoxin) (__Ecoli_panGEMs__RNDR2b)
   GDP(3-) + Glutaredoxin (reduced) → dGDP(3-) + Glutaredoxin (oxidized) + H2O  (cytosol)
   Genes: (MAILLFGJ_01363 and MAILLFGJ_03350 and MAILLFGJ_03351) or (MAILLFGJ_03350 and MAILLFGJ_03351 and MAILLFGJ_01574) or (MAILLFGJ_03350 and MAILLFGJ_03351 and MAILLFGJ_02199) or (MAILLFGJ_03350 and MAILLFGJ_03351 and MAILLFGJ_04348)

328. Phosphatidylserine syntase (n-C16:1) (__Ecoli_panGEMs__PSSA161)
   CDP-1,2-dihexadec-9-enoylglycerol + L-serine → cytidine 5'-monophosphate(2-) + hydron + Phosphatidylserine (dihexadec-9-enoyl, n-C16:1)  (cytosol)
   Genes: MAILLFGJ_03191

329. Phosphatidylglycerol synthase (n-C16:1) (__Ecoli_panGEMs__PGSA161)
   CDP-1,2-dihexadec-9-enoylglycerol + sn-glycerol 3-phosphate(2-) → cytidine 5'-monophosphate(2-) + hydron + Phosphatidylglycerophosphate (dihexadec-9-enoyl, n-C16:1)  (cytosol)
   Genes: MAILLFGJ_02472

330. Phosphatidylglycerol phosphate phosphatase (n-C16:1) (__Ecoli_panGEMs__PGPP161)
   H2O + Phosphatidylglycerophosphate (dihexadec-9-enoyl, n-C16:1) → Phosphatidylglycerol (dihexadec-9-enoyl, n-C16:1) + phosphate  (cytosol)
   Genes: MAILLFGJ_00964 or MAILLFGJ_01769

331. FMNH2-dependent monooxygenase (butanesulfonate) (__Ecoli_panGEMs__FDMO4)
   butane-1-sulfonate + FMNH2(2-) + dioxygen → butanal + FMN + H2O + hydron + sulfite  (cytosol)
   Genes: MAILLFGJ_01449

332. Fe(III)hydroxamate reductase (__Ecoli_panGEMs__FE3HOXR2)
   2 Fe(III)hydroxamate + FMNH2(2-) → 2 iron(2+) + 2 Fe(III)hydoxamate, unloaded + FMN + 2 hydron  (cytosol)

333. FMNH2-dependent monooxygenase (sulfoacetate) (__Ecoli_panGEMs__FDMO6)
   FMNH2(2-) + dioxygen + sulfonatoacetate → FMN + glyoxylate + H2O + hydron + sulfite  (cytosol)
   Genes: MAILLFGJ_01449

334. Ferrichrome reductase (__Ecoli_panGEMs__FECRMR2)
   2 Ferrichrome + FMNH2(2-) → 2 iron(2+) + 2 Ferrichrome minus Fe(III) + FMN + 2 hydron  (cytosol)

335. Aerobactin reductase (__Ecoli_panGEMs__ARBTNR2)
   2 Aerobactin + FMNH2(2-) → 2 aerobactinate(3-) + 2 iron(2+) + FMN + 2 hydron  (cytosol)

336. Ferroxamine reductase (__Ecoli_panGEMs__FEOXAMR2)
   2 Generic ferrioxamine-Fe-III + FMNH2(2-) → 2 iron(2+) + 2 Ferroxamine minus Fe(3) + FMN + 2 hydron  (cytosol)
   Genes: MAILLFGJ_00416

337. Fe-enterobactin reduction (Fe(III)-unloading) (__Ecoli_panGEMs__FEENTERR2)
   2 Fe-enterobactin + FMNH2(2-) → 2 enterobactin + 2 iron(2+) + FMN + 2 hydron  (cytosol)

338. FMNH2-dependent monooxygenase (methanesulfonate) (__Ecoli_panGEMs__FDMO2)
   FMNH2(2-) + methanesulfonate + dioxygen → formaldehyde + FMN + H2O + hydron + sulfite  (cytosol)
   Genes: MAILLFGJ_01449

339. Coprogen(Fe(III)) reductase (__Ecoli_panGEMs__CPGNR2)
   2 Coprogen + FMNH2(2-) → 2 Coprogen unloaded (no Fe(III)) + 2 iron(2+) + FMN + 2 hydron  (cytosol)

340. Dihydroneopterin aldolase reversible (__Ecoli_panGEMs__DHNPA2r)
   Dihydroneopterin ⇌ 2-amino-6-(hydroxymethyl)-7,8-dihydropteridin-4-ol + (Z)-1,2-ethenediol  (cytosol)
   Genes: MAILLFGJ_03794

341. CDP-Diacylglycerol pyrophostatase (n-C12:0) (__Ecoli_panGEMs__CDAPPA120)
   CDP-1,2-didodecanoylglycerol + H2O → cytidine 5'-monophosphate(2-) + 2 hydron + 1,2-didodecanoyl-sn-glycerol 3-phosphate  (cytosol)
   Genes: MAILLFGJ_04661

342. Phosphatidylserine syntase (n-C12:0) (__Ecoli_panGEMs__PSSA120)
   CDP-1,2-didodecanoylglycerol + L-serine → cytidine 5'-monophosphate(2-) + hydron + Phosphatidylserine (didodecanoyl, n-C12:0)  (cytosol)
   Genes: MAILLFGJ_03191

343. Acyl-phosphate:glycerol-3-phosphate acyltransferase (C18:1) (__Ecoli_panGEMs__APG3PAT181)
   sn-glycerol 3-phosphate(2-) + Octadecanoyl-phosphate (n-C18:1) → 1-octadec-11-enoyl-sn-glycerol 3-phosphate + hydron + phosphate  (cytosol)
   Genes: MAILLFGJ_03795

344. Acylphosphatase (C18:1) (__Ecoli_panGEMs__APH181)
   H2O + Octadecanoyl-phosphate (n-C18:1) → 2 hydron + oleate + phosphate  (cytosol)
   Genes: MAILLFGJ_01482

345. 2-acyl-glycerophospho-glycerol acyltransferase (n-C18:1) (__Ecoli_panGEMs__2AGPGAT181)
   2-Acyl-sn-glycero-3-phosphoglycerol (n-C18:1) + ATP(4-) + oleate → adenosine 5'-monophosphate(2-) + Phosphatidylglycerol (dioctadec-11-enoyl, n-C18:1) + diphosphate(3-)  (cytosol)
   Genes: MAILLFGJ_03517

346. 2-acyl-glycerophospho-ethanolamine acyltransferase (n-C18:1) (__Ecoli_panGEMs__2AGPEAT181)
   2-Acyl-sn-glycero-3-phosphoethanolamine (n-C18:1) + ATP(4-) + oleate → adenosine 5'-monophosphate(2-) + Phosphatidylethanolamine (dioctadec-11-enoyl, n-C18:1) + diphosphate(3-)  (cytosol)
   Genes: MAILLFGJ_03517

347. L-methionine-S-oxide reductase (__Ecoli_panGEMs__METSOXR1)
   L-methionine (S)-S-oxide + Reduced thioredoxin → H2O + L-methionine + Oxidized thioredoxin  (cytosol)
   Genes: (MAILLFGJ_03188 and MAILLFGJ_00238) or (MAILLFGJ_04519 and MAILLFGJ_00238) or (MAILLFGJ_04283 and MAILLFGJ_03188) or (MAILLFGJ_04283 and MAILLFGJ_04519)

348. L-methionine-R-sulfoxide reductase (__Ecoli_panGEMs__METSOXR2)
   L-methionine (R)-S-oxide + Reduced thioredoxin → H2O + L-methionine + Oxidized thioredoxin  (cytosol)
   Genes: (MAILLFGJ_03188 and MAILLFGJ_02325) or (MAILLFGJ_04519 and MAILLFGJ_02325) or (MAILLFGJ_02378 and MAILLFGJ_04519) or (MAILLFGJ_02378 and MAILLFGJ_03188)

349. Ribonucleoside-diphosphate reductase (GDP) (__Ecoli_panGEMs__RNDR2)
   GDP(3-) + Reduced thioredoxin → dGDP(3-) + H2O + Oxidized thioredoxin  (cytosol)
   Genes: (MAILLFGJ_04519 and MAILLFGJ_02862 and MAILLFGJ_02863) or (MAILLFGJ_03188 and MAILLFGJ_02862 and MAILLFGJ_02863)